Model Exported from COBRA Toolbox (emilpaulitz/PCM): MetaCyc:Rubisco shunt
Organism: an organism or community that the file does not name
32 reactions and 19 genes.

1. Pyr kinase (PyrK_h_EXP_1), EC 2.7.1.40
   Adenosine 5-diphosphate + Phosphoenolpyruvate + H+, proton + 0.00453487 prot_G00114 + 0.00471191 prot_G00840 => Adenosine 5-triphosphate + Pyruvate  (chloroplast)
   Genes: ATZin9_1G38770 and ATZin9_3G32120

2. Ru5P kinase (Ru5PK_h), EC 2.7.1.19
   Adenosine 5-triphosphate + Ribulose 5-phosphate + 0.0168559 prot_G00205 => Adenosine 5-diphosphate + H+, proton + Ribulose 1,5-bisphosphate  (chloroplast)
   Genes: ATZin9_1G38410

3. Pyr kinase (PyrK_h_EXP_2), EC 2.7.1.40
   Adenosine 5-diphosphate + Phosphoenolpyruvate + H+, proton + 0.00471191 prot_G00840 + 0.00459929 prot_G01240 => Adenosine 5-triphosphate + Pyruvate  (chloroplast)
   Genes: ATZin9_3G32120 and ATZin9_5G51410

4. D-Fructose 6-phosphate:D-glyceraldehyde-3-phosphate glycolaldehyde transferase (reversible) (R01067_REV_EXP_1), EC 2.2.1.1
   2 H+, proton + Xylulose 5-phosphate + Erythrose 4-phosphate + 0.173234 prot_G00618 => D-Fructose 6-phosphate + Glyceraldehyde 3-phosphate  (chloroplast)
   Genes: ATZin9_2G45360

5. D-Fructose 6-phosphate:D-glyceraldehyde-3-phosphate glycolaldehyde transferase (R01067_EXP_1), EC 2.2.1.1
   D-Fructose 6-phosphate + Glyceraldehyde 3-phosphate + 0.173234 prot_G00618 => 2 H+, proton + Xylulose 5-phosphate + Erythrose 4-phosphate  (chloroplast)
   Genes: ATZin9_2G45360

6. D-Fructose 6-phosphate:D-glyceraldehyde-3-phosphate glycolaldehyde transferase (reversible) (R01067_REV_EXP_2), EC 2.2.1.1
   2 H+, proton + Xylulose 5-phosphate + Erythrose 4-phosphate + 0.173354 prot_G00799 => D-Fructose 6-phosphate + Glyceraldehyde 3-phosphate  (chloroplast)
   Genes: ATZin9_3G55680

7. D-Fructose 6-phosphate:D-glyceraldehyde-3-phosphate glycolaldehyde transferase (R01067_EXP_2), EC 2.2.1.1
   D-Fructose 6-phosphate + Glyceraldehyde 3-phosphate + 0.173354 prot_G00799 => 2 H+, proton + Xylulose 5-phosphate + Erythrose 4-phosphate  (chloroplast)
   Genes: ATZin9_3G55680

8. sedoheptulose-7-phosphate:D-glyceraldehyde-3-phosphate glyceronetransferase (R08575), EC 2.2.1.2
   2 H+, proton + Glyceraldehyde 3-phosphate + Sedoheptulose 7-phosphate + 0.850235 prot_G01539 => D-Fructose 6-phosphate + Erythrose 4-phosphate  (chloroplast)
   Genes: ATZin9_5G21240

9. sedoheptulose-7-phosphate:D-glyceraldehyde-3-phosphate glyceronetransferase (reversible) (R08575_REV), EC 2.2.1.2
   D-Fructose 6-phosphate + Erythrose 4-phosphate + 0.495653 prot_G01539 => 2 H+, proton + Glyceraldehyde 3-phosphate + Sedoheptulose 7-phosphate  (chloroplast)
   Genes: ATZin9_5G21240

10. D-Ribulose-5-phosphate 3-epimerase (reversible) (R01529_REV), EC 5.1.3.1
   Xylulose 5-phosphate + 0.000975235 prot_G01357 => Ribulose 5-phosphate  (chloroplast)
   Genes: ATZin9_5G59600

11. D-Ribulose-5-phosphate 3-epimerase (R01529), EC 5.1.3.1
   Ribulose 5-phosphate + 0.000975235 prot_G01357 => Xylulose 5-phosphate  (chloroplast)
   Genes: ATZin9_5G59600

12. RuBisCO (RBC_h_EXP_1), EC 4.1.1.39
   H2O, water + Ribulose 1,5-bisphosphate + CO2, carbon dioxide + 1.14905 prot_G00248 + 3.0458 prot_G01635 => 2 H+, proton + 2 3-Phosphoglycerate + rubisco carboxylation/oxygenation constraint  (chloroplast)
   Genes: ATZin9_CG10280 and ATZin9_1G59370

13. D-phosphoglycerate 2,3-phosphomutase (reversible) (R01518_REV_EXP_1), EC 5.4.2.11, 5.4.2.12
   3-Phosphoglycerate + 0.0163716 prot_G00215 => 2-Phosphoglycerate  (chloroplast)
   Genes: ATZin9_1G30470

14. 2-phospho-D-glycerate hydro-lyase (phosphoenolpyruvate-forming) (R00658), EC 4.2.1.11
   2-Phosphoglycerate + 0.0517983 prot_G00121 => H2O, water + Phosphoenolpyruvate  (chloroplast)
   Genes: ATZin9_1G65890

15. 2-phospho-D-glycerate hydro-lyase (phosphoenolpyruvate-forming) (reversible) (R00658_REV), EC 4.2.1.11
   H2O, water + Phosphoenolpyruvate + 0.34968 prot_G00121 => 2-Phosphoglycerate  (chloroplast)
   Genes: ATZin9_1G65890

16. D-phosphoglycerate 2,3-phosphomutase (R01518_EXP_1), EC 5.4.2.11, 5.4.2.12
   2-Phosphoglycerate + 0.00271155 prot_G00215 => 3-Phosphoglycerate  (chloroplast)
   Genes: ATZin9_1G30470

17. D-phosphoglycerate 2,3-phosphomutase (reversible) (R01518_REV_EXP_2), EC 5.4.2.11, 5.4.2.12
   3-Phosphoglycerate + 0.016358 prot_G00272 => 2-Phosphoglycerate  (chloroplast)
   Genes: ATZin9_1G69670

18. D-phosphoglycerate 2,3-phosphomutase (R01518_EXP_2), EC 5.4.2.11, 5.4.2.12
   2-Phosphoglycerate + 0.00270929 prot_G00272 => 3-Phosphoglycerate  (chloroplast)
   Genes: ATZin9_1G69670

19. RuBisCO (RBC_h_EXP_10), EC 4.1.1.39
   H2O, water + Ribulose 1,5-bisphosphate + CO2, carbon dioxide + 1.15339 prot_G01549 + 3.0458 prot_G01655 => 2 H+, proton + 2 3-Phosphoglycerate + rubisco carboxylation/oxygenation constraint  (chloroplast)
   Genes: ATZin9_CG10620 and ATZin9_5G37640

20. RuBisCO (RBC_h_EXP_11), EC 4.1.1.39
   H2O, water + Ribulose 1,5-bisphosphate + CO2, carbon dioxide + 1.15257 prot_G01525 + 3.0458 prot_G01655 => 2 H+, proton + 2 3-Phosphoglycerate + rubisco carboxylation/oxygenation constraint  (chloroplast)
   Genes: ATZin9_CG10620 and ATZin9_5G37650

21. RuBisCO (RBC_h_EXP_12), EC 4.1.1.39
   H2O, water + Ribulose 1,5-bisphosphate + CO2, carbon dioxide + 1.15339 prot_G01549 + 3.0458 prot_G01606 => 2 H+, proton + 2 3-Phosphoglycerate + rubisco carboxylation/oxygenation constraint  (chloroplast)
   Genes: ATZin9_CG10680 and ATZin9_5G37640

22. RuBisCO (RBC_h_EXP_13), EC 4.1.1.39
   H2O, water + Ribulose 1,5-bisphosphate + CO2, carbon dioxide + 1.15257 prot_G01525 + 3.0458 prot_G01606 => 2 H+, proton + 2 3-Phosphoglycerate + rubisco carboxylation/oxygenation constraint  (chloroplast)
   Genes: ATZin9_CG10680 and ATZin9_5G37650

23. RuBisCO (RBC_h_EXP_14), EC 4.1.1.39
   H2O, water + Ribulose 1,5-bisphosphate + CO2, carbon dioxide + 1.15339 prot_G01549 + 3.0458 prot_G01596 => 2 H+, proton + 2 3-Phosphoglycerate + rubisco carboxylation/oxygenation constraint  (chloroplast)
   Genes: ATZin9_CG10750 and ATZin9_5G37640

24. RuBisCO (RBC_h_EXP_15), EC 4.1.1.39
   H2O, water + Ribulose 1,5-bisphosphate + CO2, carbon dioxide + 1.15257 prot_G01525 + 3.0458 prot_G01596 => 2 H+, proton + 2 3-Phosphoglycerate + rubisco carboxylation/oxygenation constraint  (chloroplast)
   Genes: ATZin9_CG10750 and ATZin9_5G37650

25. RuBisCO (RBC_h_EXP_2), EC 4.1.1.39
   H2O, water + Ribulose 1,5-bisphosphate + CO2, carbon dioxide + 1.14905 prot_G00248 + 3.0458 prot_G01613 => 2 H+, proton + 2 3-Phosphoglycerate + rubisco carboxylation/oxygenation constraint  (chloroplast)
   Genes: ATZin9_CG10500 and ATZin9_1G59370

26. RuBisCO (RBC_h_EXP_3), EC 4.1.1.39
   H2O, water + Ribulose 1,5-bisphosphate + CO2, carbon dioxide + 1.14905 prot_G00248 + 3.0458 prot_G01655 => 2 H+, proton + 2 3-Phosphoglycerate + rubisco carboxylation/oxygenation constraint  (chloroplast)
   Genes: ATZin9_CG10620 and ATZin9_1G59370

27. RuBisCO (RBC_h_EXP_4), EC 4.1.1.39
   H2O, water + Ribulose 1,5-bisphosphate + CO2, carbon dioxide + 1.14905 prot_G00248 + 3.0458 prot_G01606 => 2 H+, proton + 2 3-Phosphoglycerate + rubisco carboxylation/oxygenation constraint  (chloroplast)
   Genes: ATZin9_CG10680 and ATZin9_1G59370

28. RuBisCO (RBC_h_EXP_5), EC 4.1.1.39
   H2O, water + Ribulose 1,5-bisphosphate + CO2, carbon dioxide + 1.14905 prot_G00248 + 3.0458 prot_G01596 => 2 H+, proton + 2 3-Phosphoglycerate + rubisco carboxylation/oxygenation constraint  (chloroplast)
   Genes: ATZin9_CG10750 and ATZin9_1G59370

29. RuBisCO (RBC_h_EXP_6), EC 4.1.1.39
   H2O, water + Ribulose 1,5-bisphosphate + CO2, carbon dioxide + 1.15339 prot_G01549 + 3.0458 prot_G01635 => 2 H+, proton + 2 3-Phosphoglycerate + rubisco carboxylation/oxygenation constraint  (chloroplast)
   Genes: ATZin9_CG10280 and ATZin9_5G37640

30. RuBisCO (RBC_h_EXP_7), EC 4.1.1.39
   H2O, water + Ribulose 1,5-bisphosphate + CO2, carbon dioxide + 1.15257 prot_G01525 + 3.0458 prot_G01635 => 2 H+, proton + 2 3-Phosphoglycerate + rubisco carboxylation/oxygenation constraint  (chloroplast)
   Genes: ATZin9_CG10280 and ATZin9_5G37650

31. RuBisCO (RBC_h_EXP_8), EC 4.1.1.39
   H2O, water + Ribulose 1,5-bisphosphate + CO2, carbon dioxide + 1.15339 prot_G01549 + 3.0458 prot_G01613 => 2 H+, proton + 2 3-Phosphoglycerate + rubisco carboxylation/oxygenation constraint  (chloroplast)
   Genes: ATZin9_CG10500 and ATZin9_5G37640

32. RuBisCO (RBC_h_EXP_9), EC 4.1.1.39
   H2O, water + Ribulose 1,5-bisphosphate + CO2, carbon dioxide + 1.15257 prot_G01525 + 3.0458 prot_G01613 => 2 H+, proton + 2 3-Phosphoglycerate + rubisco carboxylation/oxygenation constraint  (chloroplast)
   Genes: ATZin9_CG10500 and ATZin9_5G37650